Valine, leucine and isoleucine biosynthesis in Campylobacter gracilis
Subsystem of KBase model GCF_001190745.1, a genome-scale metabolic model of Campylobacter gracilis. It holds 8 reactions and 6 genes.
The model file names no subsystems; reactions are grouped by the subsystem or pathway that their identifiers have in BiGG, VMH, KEGG or MetaCyc, so a group may be only a fragment of its pathway.

reaction | equation | compartment | EC | gene rule | PMID
rxn00902_c0: acetyl-CoA:3-methyl-2-oxobutanoate C-acetyltransferase (thioester-hydrolysing, carboxymethyl-forming) | H2O + Acetyl-CoA + 3-Methyl-2-oxobutanoate => CoA + H+ + 2-Isopropylmalate | cytosol | 2.3.3.13, 4.1.3.12 | CGRAC_RS07615 | -
rxn02789_c0: 2-Isopropylmalate hydro-lyase | 2-Isopropylmalate <=> H2O + 2-Isopropylmaleate | cytosol | 4.2.1.33 | CGRAC_RS06915 or CGRAC_RS10930 or (CGRAC_RS10930 and CGRAC_RS06915) | -
rxn02811_c0: 3-Isopropylmalate hydro-lyase | 3-Isopropylmalate <=> H2O + 2-Isopropylmaleate | cytosol | 4.2.1.33 | CGRAC_RS06915 or CGRAC_RS10930 or (CGRAC_RS10930 and CGRAC_RS06915) | -
rxn03436_c0: (S)-2-Aceto-2-hydroxybutanoate:NADP+ oxidoreductase (isomerizing) | 2-Aceto-2-hydroxybutanoate <=> (R)-3-Hydroxy-3-methyl-2-oxopentanoate | cytosol | 1.1.1.86, 5.4.99.3 | CGRAC_RS04375 | -
rxn03435_c0: (R)-2,3-Dihydroxy-3-methylpentanoate:NADP+ oxidoreductase (isomerizing) | NADP + 2,3-Dihydroxy-3-methylvalerate <=> NADPH + H+ + (R)-3-Hydroxy-3-methyl-2-oxopentanoate | cytosol | 1.1.1.86 | CGRAC_RS04375 | -
rxn03062_c0: 3-Isopropylmalate:NAD+ oxidoreductase | NAD + 3-Isopropylmalate <=> NADH + H+ + 2-isopropyl-3-oxosuccinate | cytosol | 1.1.1.85 | CGRAC_RS06910 | -
rxn03437_c0: (R)-2,3-Dihydroxy-3-methylpentanoate hydro-lyase | 2,3-Dihydroxy-3-methylvalerate => H2O + 3MOP | cytosol | 4.2.1.9 | CGRAC_RS10920 | -
rxn03068_c0: (R)-2,3-Dihydroxy-3-methylbutanoate:NADP+ oxidoreductase (isomerizing) | NADP + 2,3-Dihydroxy-isovalerate <=> NADPH + H+ + 2-Oxo-3-hydroxyisovalerate | cytosol | 1.1.1.86 | CGRAC_RS04375 | -